Alanine and Aspartate Metabolism in an organism or community that the file does not name
Subsystem of NL_bin_2_pep (JianfengLiu1/Biohydrogen_GEMs_iMeta), a genome-scale metabolic model of an organism or community that the file does not name. It holds 5 reactions and 6 genes.
The model file names no subsystems; reactions are grouped by the subsystem or pathway that their identifiers have in BiGG, VMH, KEGG or MetaCyc, so a group may be only a fragment of its pathway.

- L-Alanine <=> D-Alanine in the cytosol. Alanine racemase (EC 5.1.1.1), encoded by NL_bin_2_GM000077. Rhea 20249, 20250; KEGG R00401; MetaNetX MNXR95693.
- 2-Oxoglutarate + L-Alanine <=> L-Glutamate + Pyruvate in the cytosol. L-alanine transaminase (EC 2.6.1.2), encoded by NL_bin_2_GM000522 or NL_bin_2_GM001159. Rhea 19453, 19454; KEGG R00258; MetaNetX MNXR95698.
- 2-Oxoglutarate + L-Aspartate <=> L-Glutamate + Oxaloacetate in the cytosol. Aspartate transaminase (EC 2.6.1.1), encoded by NL_bin_2_GM000372 or NL_bin_2_GM002050. Rhea 21824, 21825; KEGG R00355; MetaNetX MNXR96079.
- L-Asparagine + H2O => L-Aspartate + Ammonium in the cytosol. L-asparaginase (EC 3.5.1.1, 3.5.1.38, 3.5.5.4), encoded by NL_bin_2_GM001301. Rhea 21016, 21017; KEGG R00485; MetaNetX MNXR96056.
- L-Aspartate + ATP + L-Glutamine + H2O => AMP + L-Asparagine + L-Glutamate + H+ + Diphosphate in the cytosol. Asparagine synthase (glutamine-hydrolysing) (EC 6.3.5.4), encoded by NL_bin_2_GM001301. Rhea 12228, 12229; KEGG R00578; MetaNetX MNXR96059.